Fatty acid metabolism - Staphylococcus aureus subsp. aureus JKD6008 (MRSA/VISA)
KEGG pathway suk01212
Organism: Staphylococcus aureus subsp. aureus JKD6008 (MRSA/VISA) (Prokaryotes > Bacteria > Bacilli > Staphylococcus)
Derived from the reference map by orthology, which does not show that the pathway is active here.
Class: Pathway map

Fatty acid biosynthesis, elongation (module M00083, complete in this genome):
Step 1: Acetyl-[acyl-carrier protein] + Malonyl-[acyl-carrier protein] => Acetoacetyl-[acp]. Acetyl-[acyl-carrier protein] + Malonyl-[acyl-carrier protein] <=> Acetoacetyl-[acp] + CO2 + Acyl-carrier protein (R04355, EC 2.3.1.179). Catalysed by 3-oxoacyl-[acyl-carrier-protein] synthase II: fabB (SAA6008_00937).
Step 2: Acetoacetyl-[acp] => (3R)-3-Hydroxybutanoyl-[acyl-carrier protein]. (3R)-3-Hydroxybutanoyl-[acyl-carrier protein] + NADP+ <=> Acetoacetyl-[acp] + NADPH + H+ (R04533, EC 1.1.1.100). Catalysed by 3-oxoacyl-[acyl-carrier protein] reductase: fabG (SAA6008_01186), SAA6008_01235.
Step 3: (3R)-3-Hydroxybutanoyl-[acyl-carrier protein] => But-2-enoyl-[acyl-carrier protein]. (3R)-3-Hydroxybutanoyl-[acyl-carrier protein] <=> But-2-enoyl-[acyl-carrier protein] + H2O (R04428, EC 4.2.1.59). Catalysed by 3-hydroxyacyl-[acyl-carrier-protein] dehydratase: fabZ (SAA6008_02137).
Step 4: But-2-enoyl-[acyl-carrier protein] => Butyryl-[acp]. Butyryl-[acp] + NAD+ <=> But-2-enoyl-[acyl-carrier protein] + NADH + H+ (R04429, EC 1.3.1.9). Catalysed by enoyl-[acyl-carrier protein] reductase I: fabI (SAA6008_00965). Alternatively: Butyryl-[acp] + NADP+ <=> But-2-enoyl-[acyl-carrier protein] + NADPH + H+ (R04430, EC 1.3.1.10). Catalysed by enoyl-[acyl-carrier protein] reductase I: fabI.
Step 5: Butyryl-[acp] + Malonyl-[acyl-carrier protein] => 3-Oxohexanoyl-[acp]. Butyryl-[acp] + Malonyl-[acyl-carrier protein] <=> 3-Oxohexanoyl-[acp] + CO2 + Acyl-carrier protein (R04952, EC 2.3.1.179). Catalysed by 3-oxoacyl-[acyl-carrier-protein] synthase II: fabB.
Step 6: 3-Oxohexanoyl-[acp] => (3R)-3-Hydroxyhexanoyl-[acyl-carrier protein]. (3R)-3-Hydroxyhexanoyl-[acyl-carrier protein] + NADP+ <=> 3-Oxohexanoyl-[acp] + NADPH + H+ (R04953, EC 1.1.1.100). Catalysed by 3-oxoacyl-[acyl-carrier protein] reductase: fabG, SAA6008_01235.
Step 7: (3R)-3-Hydroxyhexanoyl-[acyl-carrier protein] => trans-Hex-2-enoyl-[acp]. (3R)-3-Hydroxyhexanoyl-[acyl-carrier protein] <=> trans-Hex-2-enoyl-[acp] + H2O (R04954, EC 4.2.1.59). Catalysed by 3-hydroxyacyl-[acyl-carrier-protein] dehydratase: fabZ.
Step 8: trans-Hex-2-enoyl-[acp] => Hexanoyl-[acp]. Hexanoyl-[acp] + NAD+ <=> trans-Hex-2-enoyl-[acp] + NADH + H+ (R04955, EC 1.3.1.9). Catalysed by enoyl-[acyl-carrier protein] reductase I: fabI. Alternatively: Hexanoyl-[acp] + NADP+ <=> trans-Hex-2-enoyl-[acp] + NADPH + H+ (R04956, EC 1.3.1.10). Catalysed by enoyl-[acyl-carrier protein] reductase I: fabI.
Step 9: Hexanoyl-[acp] + Malonyl-[acyl-carrier protein] => 3-Oxooctanoyl-[acp]. Hexanoyl-[acp] + Malonyl-[acyl-carrier protein] <=> 3-Oxooctanoyl-[acp] + CO2 + Acyl-carrier protein (R04957, EC 2.3.1.179). Catalysed by 3-oxoacyl-[acyl-carrier-protein] synthase II: fabB.
Step 10: 3-Oxooctanoyl-[acp] => (3R)-3-Hydroxyoctanoyl-[acyl-carrier protein]. (3R)-3-Hydroxyoctanoyl-[acyl-carrier protein] + NADP+ <=> 3-Oxooctanoyl-[acp] + NADPH + H+ (R04536, EC 1.1.1.100). Catalysed by 3-oxoacyl-[acyl-carrier protein] reductase: fabG, SAA6008_01235.
Step 11: (3R)-3-Hydroxyoctanoyl-[acyl-carrier protein] => trans-Oct-2-enoyl-[acp]. (3R)-3-Hydroxyoctanoyl-[acyl-carrier protein] <=> trans-Oct-2-enoyl-[acp] + H2O (R04537, EC 4.2.1.59). Catalysed by 3-hydroxyacyl-[acyl-carrier-protein] dehydratase: fabZ.
Step 12: trans-Oct-2-enoyl-[acp] => Octanoyl-[acp]. Octanoyl-[acp] + NAD+ <=> trans-Oct-2-enoyl-[acp] + NADH + H+ (R04958, EC 1.3.1.9). Catalysed by enoyl-[acyl-carrier protein] reductase I: fabI. Alternatively: Octanoyl-[acp] + NADP+ <=> trans-Oct-2-enoyl-[acp] + NADPH + H+ (R04959, EC 1.3.1.10). Catalysed by enoyl-[acyl-carrier protein] reductase I: fabI.
Step 13: Octanoyl-[acp] + Malonyl-[acyl-carrier protein] => 3-Oxodecanoyl-[acp]. Octanoyl-[acp] + Malonyl-[acyl-carrier protein] <=> 3-Oxodecanoyl-[acp] + CO2 + Acyl-carrier protein (R04960, EC 2.3.1.179). Catalysed by 3-oxoacyl-[acyl-carrier-protein] synthase II: fabB.
Step 14: 3-Oxodecanoyl-[acp] => (3R)-3-Hydroxydecanoyl-[acyl-carrier protein]. (3R)-3-Hydroxydecanoyl-[acyl-carrier protein] + NADP+ <=> 3-Oxodecanoyl-[acp] + NADPH (R04534, EC 1.1.1.100). Catalysed by 3-oxoacyl-[acyl-carrier protein] reductase: fabG, SAA6008_01235.
Step 15: (3R)-3-Hydroxydecanoyl-[acyl-carrier protein] => trans-Dec-2-enoyl-[acp]. (3R)-3-Hydroxydecanoyl-[acyl-carrier protein] <=> trans-Dec-2-enoyl-[acp] + H2O (R04535, EC 4.2.1.59). Catalysed by 3-hydroxyacyl-[acyl-carrier-protein] dehydratase: fabZ.
Step 16: trans-Dec-2-enoyl-[acp] => Decanoyl-[acp]. Decanoyl-[acp] + NAD+ <=> trans-Dec-2-enoyl-[acp] + NADH + H+ (R04961, EC 1.3.1.9). Catalysed by enoyl-[acyl-carrier protein] reductase I: fabI. Alternatively: Decanoyl-[acp] + NADP+ <=> trans-Dec-2-enoyl-[acp] + NADPH + H+ (R04962, EC 1.3.1.10). Catalysed by enoyl-[acyl-carrier protein] reductase I: fabI.
Step 17: Decanoyl-[acp] + Malonyl-[acyl-carrier protein] => 3-Oxododecanoyl-[acp]. Decanoyl-[acp] + Malonyl-[acyl-carrier protein] <=> 3-Oxododecanoyl-[acp] + CO2 + Acyl-carrier protein (R04963, EC 2.3.1.179). Catalysed by 3-oxoacyl-[acyl-carrier-protein] synthase II: fabB.
Step 18: 3-Oxododecanoyl-[acp] => (3R)-3-Hydroxydodecanoyl-[acyl-carrier protein]. (3R)-3-Hydroxydodecanoyl-[acyl-carrier protein] + NADP+ <=> 3-Oxododecanoyl-[acp] + NADPH + H+ (R04964, EC 1.1.1.100). Catalysed by 3-oxoacyl-[acyl-carrier protein] reductase: fabG, SAA6008_01235.
Step 19: (3R)-3-Hydroxydodecanoyl-[acyl-carrier protein] => trans-Dodec-2-enoyl-[acp]. (3R)-3-Hydroxydodecanoyl-[acyl-carrier protein] <=> trans-Dodec-2-enoyl-[acp] + H2O (R04965, EC 4.2.1.59). Catalysed by 3-hydroxyacyl-[acyl-carrier-protein] dehydratase: fabZ.
Step 20: trans-Dodec-2-enoyl-[acp] => Dodecanoyl-[acyl-carrier protein]. Dodecanoyl-[acyl-carrier protein] + NAD+ <=> trans-Dodec-2-enoyl-[acp] + NADH + H+ (R04724, EC 1.3.1.9). Catalysed by enoyl-[acyl-carrier protein] reductase I: fabI. Alternatively: Dodecanoyl-[acyl-carrier protein] + NADP+ <=> trans-Dodec-2-enoyl-[acp] + NADPH + H+ (R04725, EC 1.3.1.10). Catalysed by enoyl-[acyl-carrier protein] reductase I: fabI.
Step 21: Dodecanoyl-[acyl-carrier protein] + Malonyl-[acyl-carrier protein] => 3-Oxotetradecanoyl-[acp]. Dodecanoyl-[acyl-carrier protein] + Malonyl-[acyl-carrier protein] <=> 3-Oxotetradecanoyl-[acp] + CO2 + Acyl-carrier protein (R04726, EC 2.3.1.179). Catalysed by 3-oxoacyl-[acyl-carrier-protein] synthase II: fabB.
Step 22: 3-Oxotetradecanoyl-[acp] => (3R)-3-Hydroxytetradecanoyl-[acyl-carrier protein]. (3R)-3-Hydroxytetradecanoyl-[acyl-carrier protein] + NADP+ <=> 3-Oxotetradecanoyl-[acp] + NADPH + H+ (R04566, EC 1.1.1.100). Catalysed by 3-oxoacyl-[acyl-carrier protein] reductase: fabG, SAA6008_01235.
Step 23: (3R)-3-Hydroxytetradecanoyl-[acyl-carrier protein] => trans-Tetradec-2-enoyl-[acp]. (3R)-3-Hydroxytetradecanoyl-[acyl-carrier protein] <=> trans-Tetradec-2-enoyl-[acp] + H2O (R04568, EC 4.2.1.59). Catalysed by 3-hydroxyacyl-[acyl-carrier-protein] dehydratase: fabZ.
Step 24: trans-Tetradec-2-enoyl-[acp] => Tetradecanoyl-[acp]. Tetradecanoyl-[acp] + NAD+ <=> trans-Tetradec-2-enoyl-[acp] + NADH + H+ (R04966, EC 1.3.1.9). Catalysed by enoyl-[acyl-carrier protein] reductase I: fabI. Alternatively: Tetradecanoyl-[acp] + NADP+ <=> trans-Tetradec-2-enoyl-[acp] + NADPH + H+ (R04967, EC 1.3.1.10). Catalysed by enoyl-[acyl-carrier protein] reductase I: fabI.
Step 25: Tetradecanoyl-[acp] + Malonyl-[acyl-carrier protein] => 3-Oxohexadecanoyl-[acp]. Tetradecanoyl-[acp] + Malonyl-[acyl-carrier protein] <=> 3-Oxohexadecanoyl-[acp] + CO2 + Acyl-carrier protein (R04968, EC 2.3.1.179). Catalysed by 3-oxoacyl-[acyl-carrier-protein] synthase II: fabB.
Step 26: 3-Oxohexadecanoyl-[acp] => (3R)-3-Hydroxypalmitoyl-[acyl-carrier protein]. (3R)-3-Hydroxypalmitoyl-[acyl-carrier protein] + NADP+ <=> 3-Oxohexadecanoyl-[acp] + NADPH + H+ (R04543, EC 1.1.1.100). Catalysed by 3-oxoacyl-[acyl-carrier protein] reductase: fabG, SAA6008_01235.
Step 27: (3R)-3-Hydroxypalmitoyl-[acyl-carrier protein] => trans-Hexadec-2-enoyl-[acp]. (3R)-3-Hydroxypalmitoyl-[acyl-carrier protein] <=> trans-Hexadec-2-enoyl-[acp] + H2O (R04544, EC 4.2.1.59). Catalysed by 3-hydroxyacyl-[acyl-carrier-protein] dehydratase: fabZ.
Step 28: trans-Hexadec-2-enoyl-[acp] => Hexadecanoyl-[acp]. Hexadecanoyl-[acp] + NAD+ <=> trans-Hexadec-2-enoyl-[acp] + NADH + H+ (R04969, EC 1.3.1.9). Catalysed by enoyl-[acyl-carrier protein] reductase I: fabI. Alternatively: Hexadecanoyl-[acp] + NADP+ <=> trans-Hexadec-2-enoyl-[acp] + NADPH + H+ (R04970, EC 1.3.1.10). Catalysed by enoyl-[acyl-carrier protein] reductase I: fabI.

Fatty acid biosynthesis, initiation (module M00082, complete in this genome):
Step 1: Acetyl-CoA => Malonyl-CoA. ATP + Acetyl-CoA + HCO3- <=> ADP + Orthophosphate + Malonyl-CoA (R00742, EC 6.4.1.2). Catalysed by acetyl-CoA carboxylase, biotin carboxylase subunit: accC (SAA6008_01496), accC_1 (SAA6008_01576); acetyl-CoA carboxylase carboxyl transferase subunit alpha: accA (SAA6008_01668); acetyl-CoA carboxylase carboxyl transferase subunit beta: accD (SAA6008_01669); acetyl-CoA carboxylase biotin carboxyl carrier protein: accB (SAA6008_01497), accB_1 (SAA6008_01577).
Step 2: Malonyl-CoA => Malonyl-[acyl-carrier protein]. Malonyl-CoA + Acyl-carrier protein <=> CoA + Malonyl-[acyl-carrier protein] (R01626, EC 2.3.1.39). Catalysed by [acyl-carrier-protein] S-malonyltransferase: fabD (SAA6008_01185).
Step 3: From the substrate of step 1: Acetyl-CoA => Acetyl-[acyl-carrier protein]. Reaction R01624. No gene is listed for this step.
Step 4: Acetyl-[acyl-carrier protein] + Malonyl-[acyl-carrier protein] => Acetoacetyl-[acp]. Reaction R04355 (fabB), as in step 1 of module M00083.
Alternative to steps 3-4: Acetyl-CoA + Malonyl-[acyl-carrier protein] => Acetoacetyl-[acp]. Acetyl-CoA + Malonyl-[acyl-carrier protein] <=> Acetoacetyl-[acp] + CoA + CO2 (R10707, EC 2.3.1.180). Catalysed by 3-oxoacyl-[acyl-carrier-protein] synthase III: fabH (SAA6008_00936).

Further reactions:
(S)-3-Hydroxyhexadecanoyl-CoA <=> 3-Oxopalmitoyl-CoA. (S)-3-Hydroxyhexadecanoyl-CoA + NAD+ <=> 3-Oxopalmitoyl-CoA + NADH + H+ (R04737, EC 1.1.1.35). Catalysed by 3-hydroxyacyl-CoA dehydrogenase: fadB (SAA6008_00201).
3-Oxopalmitoyl-CoA <=> Tetradecanoyl-CoA + Acetyl-CoA. Tetradecanoyl-CoA + Acetyl-CoA <=> CoA + 3-Oxopalmitoyl-CoA (R03991, EC 2.3.1.16). Catalysed by acetyl-CoA acyltransferase: fadA (SAA6008_00200).
(S)-3-Hydroxytetradecanoyl-CoA <=> 3-Oxotetradecanoyl-CoA. (S)-3-Hydroxytetradecanoyl-CoA + NAD+ <=> 3-Oxotetradecanoyl-CoA + NADH (R04739, EC 1.1.1.35). Catalysed by 3-hydroxyacyl-CoA dehydrogenase: fadB.
3-Oxotetradecanoyl-CoA <=> Lauroyl-CoA + Acetyl-CoA. Lauroyl-CoA + Acetyl-CoA <=> CoA + 3-Oxotetradecanoyl-CoA (R03858, EC 2.3.1.16). Catalysed by acetyl-CoA acyltransferase: fadA.
(S)-3-Hydroxydodecanoyl-CoA <=> 3-Oxododecanoyl-CoA. (S)-3-Hydroxydodecanoyl-CoA + NAD+ <=> 3-Oxododecanoyl-CoA + NADH + H+ (R04741, EC 1.1.1.35). Catalysed by 3-hydroxyacyl-CoA dehydrogenase: fadB.
3-Oxododecanoyl-CoA <=> Decanoyl-CoA + Acetyl-CoA. Decanoyl-CoA + Acetyl-CoA <=> CoA + 3-Oxododecanoyl-CoA (R04742, EC 2.3.1.16). Catalysed by acetyl-CoA acyltransferase: fadA.
(S)-Hydroxydecanoyl-CoA <=> 3-Oxodecanoyl-CoA. (S)-Hydroxydecanoyl-CoA + NAD+ <=> 3-Oxodecanoyl-CoA + NADH + H+ (R04743, EC 1.1.1.35). Catalysed by 3-hydroxyacyl-CoA dehydrogenase: fadB.
3-Oxodecanoyl-CoA <=> Octanoyl-CoA + Acetyl-CoA. Octanoyl-CoA + Acetyl-CoA <=> CoA + 3-Oxodecanoyl-CoA (R03778, EC 2.3.1.16). Catalysed by acetyl-CoA acyltransferase: fadA.
(S)-3-Hydroxyoctanoyl-CoA <=> 3-Oxooctanoyl-CoA. (S)-3-Hydroxyoctanoyl-CoA + NAD+ <=> 3-Oxooctanoyl-CoA + NADH + H+ (R04745, EC 1.1.1.35). Catalysed by 3-hydroxyacyl-CoA dehydrogenase: fadB.
3-Oxooctanoyl-CoA <=> Hexanoyl-CoA + Acetyl-CoA. Hexanoyl-CoA + Acetyl-CoA <=> CoA + 3-Oxooctanoyl-CoA (R04747, EC 2.3.1.16). Catalysed by acetyl-CoA acyltransferase: fadA.
(S)-Hydroxyhexanoyl-CoA <=> 3-Oxohexanoyl-CoA. (S)-Hydroxyhexanoyl-CoA + NAD+ <=> 3-Oxohexanoyl-CoA + NADH + H+ (R04748, EC 1.1.1.35). Catalysed by 3-hydroxyacyl-CoA dehydrogenase: fadB.
3-Oxohexanoyl-CoA <=> Butanoyl-CoA + Acetyl-CoA. Acetyl-CoA + Butanoyl-CoA <=> CoA + 3-Oxohexanoyl-CoA (R01177, EC 2.3.1.16, 2.3.1.9). Catalysed by acetyl-CoA C-acetyltransferase: paaJ (SAA6008_00331), vraB (SAA6008_00583); acetyl-CoA acyltransferase: fadA.
(S)-3-Hydroxybutanoyl-CoA <=> Acetoacetyl-CoA. (S)-3-Hydroxybutanoyl-CoA + NAD+ <=> Acetoacetyl-CoA + NADH + H+ (R01975, EC 1.1.1.35). Catalysed by 3-hydroxyacyl-CoA dehydrogenase: fadB.
Acetoacetyl-CoA <=> Acetyl-CoA. 2 Acetyl-CoA <=> CoA + Acetoacetyl-CoA (R00238, EC 2.3.1.16, 2.3.1.9). Catalysed by acetyl-CoA C-acetyltransferase: paaJ, vraB; acetyl-CoA acyltransferase: fadA.
Hexadecanoic acid => Palmitoyl-CoA. ATP + Hexadecanoic acid + CoA <=> AMP + Palmitoyl-CoA + Diphosphate (R01280, EC 6.2.1.3). Catalysed by long-chain-fatty-acid---CoA ligase: SAA6008_00203.
Hexadecanoyl-[acp] => 3-Oxostearoyl-[acp]. Hexadecanoyl-[acp] + Malonyl-[acyl-carrier protein] <=> 3-Oxostearoyl-[acp] + Acyl-carrier protein + CO2 (R07762, EC 2.3.1.179). Catalysed by 3-oxoacyl-[acyl-carrier-protein] synthase II: fabB.
3-Oxostearoyl-[acp] => (3R)-3-Hydroxyoctadecanoyl-[acyl-carrier protein]. 3-Oxostearoyl-[acp] + NADPH + H+ <=> (3R)-3-Hydroxyoctadecanoyl-[acyl-carrier protein] + NADP+ (R07763, EC 1.1.1.100). Catalysed by 3-oxoacyl-[acyl-carrier protein] reductase: fabG, SAA6008_01235.
(3R)-3-Hydroxyoctadecanoyl-[acyl-carrier protein] => (2E)-Octadecenoyl-[acp]. (3R)-3-Hydroxyoctadecanoyl-[acyl-carrier protein] <=> (2E)-Octadecenoyl-[acp] + H2O (R07764, EC 2.3.1.-, 4.2.1.-). Catalysed by 3-hydroxyacyl-[acyl-carrier-protein] dehydratase: fabZ.
(2E)-Octadecenoyl-[acp] => Octadecanoyl-[acyl-carrier protein]. (2E)-Octadecenoyl-[acp] + NADH + H+ <=> Octadecanoyl-[acyl-carrier protein] + NAD+ (R07765, EC 1.3.1.9). Catalysed by enoyl-[acyl-carrier protein] reductase I: fabI.

Modules complete in this genome:
beta-Oxidation, acyl-CoA synthesis (M00086)
Fatty acid biosynthesis, initiation (M00082)
Fatty acid biosynthesis, elongation (M00083)
